AGORA2 Escherichia coli DEC3F: genome-scale metabolic model of Escherichia coli DEC3F (version 2.01)
AGORA2 reconstructs the metabolism of human-associated microbes: drafts from KBase/ModelSEED refined with the DEMETER pipeline (Heinken et al. 2023, PMID 36658342).

The model has 3568 reactions, 3120 metabolites and 1357 genes. Metabolites by compartment: cytosol 2010, extracellular space 555, periplasm 555.

Subsystems (reactions, genes):
- Transport, periplasmatic: 1141, 0
- Exchange/demand reaction: 575, 113
- Glycerophospholipid metabolism: 205, 74
- Drug metabolism: 184, 3
- Fatty acid synthesis: 132, 14
- Nucleotide interconversion: 86, 73
- Arginine and proline metabolism: 44, 63
- Cell wall biosynthesis: 39, 37
- Reactions with no subsystem: 39, 22
- Glycolysis/gluconeogenesis: 38, 64
- Xenobiotics metabolism: 37, 40
- Pyruvate metabolism: 35, 70
- Valine, leucine, and isoleucine metabolism: 32, 35
- Phenylalanine metabolism: 32, 39
- Fructose and mannose metabolism: 32, 54
- Methionine and cysteine metabolism: 30, 41
- Lipopolysaccharide biosynthesis: 30, 32
- Ubiquinone and other terpenoid-quinone biosynthesis: 29, 19
- Folate metabolism: 29, 33
- Pentose phosphate pathway: 27, 34
- Pentose and glucuronate interconversions: 27, 47
- Citric acid cycle: 24, 37
- Flavonoid, isoflavonoid, and polyphenol metabolism: 24, 21
- Pyrimidine synthesis: 23, 20
- Starch and sucrose metabolism: 23, 27
- Lysine metabolism: 21, 22
- Fatty acid oxidation: 21, 25
- Vitamin B12 metabolism: 21, 16
- Glycine, serine, alanine, and threonine metabolism: 21, 33
- NAD metabolism: 21, 26
- Terpenoid backbone biosynthesis: 20, 17
- Biotin metabolism: 19, 13
- Propanoate metabolism: 18, 34
- Tryptophan metabolism: 18, 25
- Peptide metabolism: 18, 10
- Purine catabolism: 17, 22
- Aminosugar metabolism: 17, 30
- Pyrimidine catabolism: 16, 18
- Miscellaneous: 16, 30
- Histidine metabolism: 16, 19
- Glyoxylate and dicarboxylate metabolism: 15, 35
- Vitamin B6 metabolism: 15, 22
- Vitamin B2 metabolism: 15, 20
- Thiamine metabolism: 15, 22
- Galactose metabolism: 15, 19
- CoA synthesis: 13, 12
- Purine synthesis: 13, 13
- Sphingolipid metabolism: 13, 8
- Alanine and aspartate metabolism: 13, 22
- Glutamate metabolism: 12, 20
- Sulfur metabolism: 11, 19
- Inositol phosphate metabolism: 11, 10
- Glutathione metabolism: 10, 21
- Tyrosine metabolism: 9, 20
- Urea cycle: 9, 19
- Heme synthesis: 9, 11
- Ascorbate and aldarate metabolism: 8, 13
- Butanoate metabolism: 8, 7
- Beta-alanine metabolism: 8, 19
- N-glycan degradation: 8, 9
- Nitrogen metabolism: 7, 6
- Bile acid metabolism: 6, 2
- Plant polysaccharide degradation: 6, 5
- Nucleotide sugar metabolism: 6, 11
- Others: 6, 8
- Methane metabolism: 5, 8
- O-glycan degradation: 5, 3
- Naphthalene degradation: 5, 3
- Unassigned: 5, 9
- Aminobenzoate degradation: 4, 5
- Nucleotide salvage pathway: 4, 6
- Phenylpropanoid biosynthesis: 4, 2
- Cholesterol metabolism: 4, 5
- Squalene and cholesterol synthesis: 4, 6
- Geraniol degradation: 4, 8
- Vitamin A metabolism: 4, 10
- Fluorobenzoate degradation: 3, 1
- Benzoate degradation: 3, 2
- Tetrahydrobiopterin metabolism: 3, 2
- Primary amine metabolism: 3, 4
- Fatty acid biosynthesis: 3, 2
- Taurine and hypotaurine metabolism: 3, 7
- ROS detoxification: 3, 9
- Polycyclic aromatic hydrocarbon degradation: 2, 1
- Zeatin biosynthesis: 2, 2
- Toluene degradation: 2, 3
- Atrazine degradation: 2, 2
- Steroid metabolism: 2, 4
- Biosynthesis of siderophore group nonribosomal peptides: 2, 3
- Polyketide sugar unit biosynthesis: 2, 2
- Diterpenoid biosynthesis: 2, 1
- tRNA Charging: 2, 3
- Bile acid synthesis: 2, 8
- Histone phosphorylation: 2, 5
- Limonene and pinene degradation: 2, 2
- CoA catabolism: 2, 3
- Isoquinoline alkaloid biosynthesis: 2, 2
- Selenoamino acid metabolism: 2, 4
- Carbon fixation pathways in prokaryotes: 1, 4
- Glycine, serine and threonine metabolism: 1, 1
- Transport, extracellular: 1, 0
- Nicotine degradation: 1, 1
- Heparan sulfate degradation: 1, 1
- Glycosphingolipid metabolism: 1, 2
- D-Arginine and D-ornithine metabolism: 1, 2
- Cyanoamino acid metabolism: 1, 3
- Oxidative phosphorylation: 1, 2
- Lipoate metabolism: 1, 2
- Carbon fixation in photosynthetic organisms: 1, 1